# Tyrosine metabolism - Cutibacterium acnes TypeIA2 P.acn17
KEGG pathway pav00350
Organism: Cutibacterium acnes TypeIA2 P.acn17 (Prokaryotes > Bacteria > Actinomycetota > Cutibacterium)
The steps and any description are KEGG's general ones. This genome's genes are matched to them by orthology.
Class: Metabolism > Amino acid metabolism

## Reactions
  L-Tyrosine <=> 3-(4-Hydroxyphenyl)pyruvate. L-Tyrosine + 2-Oxoglutarate <=> 3-(4-Hydroxyphenyl)pyruvate + L-Glutamate (R00734, EC 2.6.1.9). Catalysed by histidinol-phosphate aminotransferase: TIA2EST22_00160, TIA2EST22_05725.
  Tyramine => 4-Hydroxyphenylacetaldehyde. Tyramine + H2O + Oxygen <=> 4-Hydroxyphenylacetaldehyde + Ammonia + Hydrogen peroxide (R02382, EC 1.4.3.4). Catalysed by monoamine oxidase: TIA2EST22_01290.
  Maleylpyruvate <=> 3-Fumarylpyruvate (R03868, EC 5.2.1.4). Catalysed by maleylpyruvate isomerase: TIA2EST22_04060.
  Succinate semialdehyde => Succinate. Succinate semialdehyde + NAD+ + H2O <=> Succinate + NADH + H+ (R00713, EC 1.2.1.16). Catalysed by succinate-semialdehyde dehydrogenase / glutarate-semialdehyde dehydrogenase: TIA2EST22_00380.
  Succinate semialdehyde => Succinate. Succinate semialdehyde + NADP+ + H2O <=> Succinate + NADPH + H+ (R00714, EC 1.2.1.16, 1.2.1.79). Catalysed by succinate-semialdehyde dehydrogenase / glutarate-semialdehyde dehydrogenase: TIA2EST22_00380.
  Dopamine => 3,4-Dihydroxyphenylacetaldehyde. Dopamine + H2O + Oxygen <=> 3,4-Dihydroxyphenylacetaldehyde + Ammonia + Hydrogen peroxide (R04300, EC 1.4.3.4). Catalysed by monoamine oxidase: TIA2EST22_01290.
  3-Methoxytyramine => 3-Methoxy-4-hydroxyphenylacetaldehyde. 3-Methoxytyramine + H2O + Oxygen <=> 3-Methoxy-4-hydroxyphenylacetaldehyde + Hydrogen peroxide + Ammonia (R04890, EC 1.4.3.4). Catalysed by monoamine oxidase: TIA2EST22_01290.
  L-Noradrenaline => 3,4-Dihydroxymandelaldehyde. L-Noradrenaline + H2O + Oxygen <=> 3,4-Dihydroxymandelaldehyde + Ammonia + Hydrogen peroxide (R02532, EC 1.4.3.4). Catalysed by monoamine oxidase: TIA2EST22_01290.
  L-Normetanephrine => 3-Methoxy-4-hydroxyphenylglycolaldehyde. L-Normetanephrine + H2O + Oxygen <=> 3-Methoxy-4-hydroxyphenylglycolaldehyde + Ammonia + Hydrogen peroxide (R04893, EC 1.4.3.4). Catalysed by monoamine oxidase: TIA2EST22_01290.
  L-Adrenaline => 3,4-Dihydroxymandelaldehyde. L-Adrenaline + H2O + Oxygen <=> 3,4-Dihydroxymandelaldehyde + Methylamine + Hydrogen peroxide (R02919, EC 1.4.3.4). Catalysed by monoamine oxidase: TIA2EST22_01290.
  L-Metanephrine => 3-Methoxy-4-hydroxyphenylglycolaldehyde. L-Metanephrine + H2O + Oxygen <=> 3-Methoxy-4-hydroxyphenylglycolaldehyde + Hydrogen peroxide + Methylamine (R04894, EC 1.4.3.4). Catalysed by monoamine oxidase: TIA2EST22_01290.

## Compounds on the reference map, across all species
Pyruvate; Succinate; L-Tyrosine; Fumarate; Phenol; Acetoacetate; Succinate semialdehyde; 3,4-Dihydroxy-L-phenylalanine; Tyramine; Hydroquinone; Homogentisate; L-Noradrenaline; 2,5-Dihydroxybenzoate; 4-Hydroxyphenylacetate; L-Adrenaline; 4-Coumarate; Dopaquinone; 4-Maleylacetoacetate; 3,5-Diiodo-L-tyrosine; 4-Fumarylacetoacetate; 3,4-Dihydroxyphenylacetate; 3-(4-Hydroxyphenyl)pyruvate; Maleic acid; L-Dopachrome; Thyroxine; Rosmarinate; Maleylpyruvate; N-Methyltyramine; Triiodothyronine; 3-Fumarylpyruvate; 3-Iodo-L-tyrosine; 2-Oxohept-3-enedioate; 4-Chlorophenylacetate; Dopamine; 4-Hydroxyphenylacetaldehyde; (R)-3-(4-Hydroxyphenyl)lactate; 3,4-Dihydroxyphenylacetaldehyde; 3-(3,4-Dihydroxyphenyl)pyruvate; 5-Carboxy-2-oxohept-3-enedioate; 5,6-Dihydroxyindole-2-carboxylate; 5-Carboxymethyl-2-hydroxymuconate; 3-Amino-3-(4-hydroxyphenyl)propanoate; 2-Hydroxy-5-carboxymethylmuconate semialdehyde; 4-(L-Alanin-3-yl)-2-hydroxy-cis,cis-muconate 6-semialdehyde; 5-(L-Alanin-3-yl)-2-hydroxy-cis,cis-muconate 6-semialdehyde; 4-Hydroxyphenylacetyl-CoA; 2-Hydroxy-3-(4-hydroxyphenyl)propenoate; 3,4-Dihydroxyphenylethyleneglycol; 3,4-Dihydroxymandelaldehyde; 5,6-Dihydroxyindole; Indole-5,6-quinone; 3,4-Dihydroxymandelate; 3-Methoxy-4-hydroxyphenylacetaldehyde; Homovanillate; 3-Methoxy-4-hydroxyphenylglycolaldehyde; 3-Methoxy-4-hydroxymandelate; Gentisate aldehyde; 3-Methoxytyramine; L-Metanephrine; L-Normetanephrine; 3-Hydroxyphenylacetate; 3-Methoxy-4-hydroxyphenylethyleneglycol; 4-Hydroxyphenylacetylglutamic acid; p-Hydroxyphenylacetylglycine; 2-Hydroxyhepta-2,4-dienedioate; 2-Carboxy-2,3-dihydro-5,6-dihydroxyindole; 4-Hydroxyphenylethanol; Salidroside; Stizolobate; Stizolobinate; Hordenine; 2,4-Dihydroxyhept-2-enedioate; 3,4-Dihydroxyphenylpropanoate; Cysteinyldopa; Phaeomelanin; Eumelanin; 5,6-Indolequinone-2-carboxylic acid; (R)-3-(3,4-Dihydroxyphenyl)lactate

## Related pathways
  Citrate cycle (TCA cycle); Phenylalanine metabolism; Phenylalanine, tyrosine and tryptophan biosynthesis; Pyruvate metabolism; Butanoate metabolism
